CP045359 (sDiegoMart/coralme): Folate Metabolism
Organism: an organism or community that the file does not name
9 reactions and 15 genes.
The model file names no subsystems; reactions are grouped by the subsystem or pathway that their identifiers have in BiGG, VMH, KEGG or MetaCyc, so a group may be only a fragment of its pathway.

1. Glycolaldehyde dehydrogenase, EC 1.2.1.21, 1.2.1.-
   H2O + NAD+ + Glycolaldehyde → 2 H+ + NADH + Glycolate  (cytosol)
   Genes: G_PA14_38840 [FIU98_18650] or G_PA14_11810 [FIU98_14465]
   Rhea 20001, 20002; KEGG R01333; MetaNetX MNXR100060

2. 2-amino-4-hydroxy-6-hydroxymethyldihydropteridine diphosphokinase, EC 2.7.6.3
   ATP + 2 Amino 4 hydroxy 6 hydroxymethyl 7 8 dihydropteridine → H+ + AMP + 2 Amino 4 hydroxy 6 hydroxymethyl 7 8 dihydropteridine diphosphate  (cytosol)
   Genes: G_PA14_62570 [FIU98_19090] or G_PA14_07600 [FIU98_21450]
   MetaNetX MNXR138523

3. Dihydropteroate synthase, EC 2.5.1.15
   4-Aminobenzoate + 2 Amino 4 hydroxy 6 hydroxymethyl 7 8 dihydropteridine diphosphate → Diphosphate + Dihydropteroate  (cytosol)
   Genes: G_PA14_62850 [FIU98_19205]
   MetaNetX MNXR143108

4. Formyltetrahydrofolate deformylase, EC 3.5.1.10
   10-Formyltetrahydrofolate + H2O → H+ + Formate + 5,6,7,8-Tetrahydrofolate  (cytosol)
   Genes: G_PA14_56060 [FIU98_17555] or G_PA14_71530 [FIU98_21965]
   Rhea 19833, 19834; KEGG R00944; MetaNetX MNXR99669

5. Glycine Cleavage System, EC 1.4.4.2, 1.8.1.4, 2.1.2.10
   NAD+ + Glycine + 5,6,7,8-Tetrahydrofolate → Ammonium + NADH + CO2 + 5,10-Methylenetetrahydrofolate  (cytosol)
   Genes: (G_PA14_68860 [FIU98_01725] and G_PA14_68850 [FIU98_06730] and G_PA14_68870 [FIU98_01720] and G_PA14_43970 [FIU98_10950]) or (G_PA14_32985 [FIU98_06735] and G_PA14_68850 [FIU98_06730] and G_PA14_33040 [FIU98_06720] and G_PA14_43970 [FIU98_10950])
   Rhea 27758, 27759; KEGG R01221; MetaNetX MNXR100330

6. 5 10 methylenetetrahydrofolatereductase  NADPH, EC 1.5.1.20
   2 H+ + NADPH + 5,10-Methylenetetrahydrofolate → NADP+ + 5-Methyltetrahydrofolate  (cytosol)
   Genes: G_PA14_05590 [FIU98_02155]
   Rhea 19817, 19818; KEGG R01224; MetaNetX MNXR101752

7. Methylenetetrahydrofolate dehydrogenase (NADP), EC 1.5.1.5, 3.5.4.9
   NADP+ + 5,10-Methylenetetrahydrofolate ⇌ NADPH + 5,10-Methenyltetrahydrofolate  (cytosol)
   Genes: G_PA14_41350 [FIU98_10535]
   Rhea 22812, 22813; KEGG R01220; MetaNetX MNXR101749

8. Methenyltetrahydrofolate cyclohydrolase, EC 1.5.1.15, 3.5.4.9, 1.5.1.5
   H2O + 5,10-Methenyltetrahydrofolate ⇌ 10-Formyltetrahydrofolate + H+  (cytosol)
   Genes: G_PA14_41350 [FIU98_10535]
   Rhea 23700, 23701; KEGG R01655; MetaNetX MNXR101748

9. 5,10-methylenetetrahydrofolate reductase (NADH), EC 1.5.1.20
   2 H+ + NADH + 5,10-Methylenetetrahydrofolate → NAD+ + 5-Methyltetrahydrofolate  (cytosol)
   Genes: G_PA14_05590 [FIU98_02155]
   Rhea 19821, 19822; KEGG R07168; MetaNetX MNXR101751

Genes: G_PA14_62850, G_PA14_56060, G_PA14_71530, G_PA14_38840, G_PA14_11810, G_PA14_62570, G_PA14_07600, G_PA14_41350, G_PA14_05590, G_PA14_68860, G_PA14_68850, G_PA14_68870, G_PA14_43970, G_PA14_32985, G_PA14_33040